One subsystem of AGORA2 Escherichia coli MS 115 1, a genome-scale metabolic model of Escherichia coli MS 115 1, version 2.01: 15 reactions and 19 genes.

1. Erythrose 4-phosphate dehydrogenase, EC 1.2.1.72
   D-Erythrose 4-phosphate + Water + Nicotinamide adenine dinucleotide <=> 4-Phospho-D-erythronate + 2 proton + Nicotinamide adenine dinucleotide - reduced  (cytosol)
   Genes: 749537.3.131.peg

2. Erythronate 4-phosphate (4per) dehydrogenase, EC 1.1.1.290
   4-Phospho-D-erythronate + Nicotinamide adenine dinucleotide <=> proton + Nicotinamide adenine dinucleotide - reduced + 2-Oxo-3-hydroxy-4-phosphobutanoate  (cytosol)
   Genes: 749537.3.2179_3.peg

3. O-Phospho-4-hydroxy-L-threonine:2-oxoglutarate aminotransferase, EC 2.6.1.52
   L-glutamate + 2-Oxo-3-hydroxy-4-phosphobutanoate <=> 2-Oxoglutarate + O-Phospho-4-hydroxy-L-threonine  (cytosol)
   Genes: 749537.3.4522.peg

4. 4-Hydroxy-L-threonine synthase, EC 4.2.3.1
   Water + O-Phospho-4-hydroxy-L-threonine => 4-Hydroxy-L-threonine + hydrogenphosphate  (cytosol)
   Genes: WP_000781113.1 or HMPREF9540_RS14135

5. NAD-dependent threonine 4-phosphate dehydrogenase, EC 1.1.1.262
   Nicotinamide adenine dinucleotide + O-Phospho-4-hydroxy-L-threonine <=> 2-Amino-3-oxo-4-phosphonooxybutyrate + proton + Nicotinamide adenine dinucleotide - reduced  (cytosol)
   Genes: 749537.3.3146_6.peg

6. 4-hydroxythreonine-4-phosphate dehydrogenase, EC 1.1.1.262
   2-Amino-3-oxo-4-phosphonooxybutyrate + proton => 3-Amino-2-oxopropyl phosphate + Carbon dioxide  (cytosol)
   Genes: WP_000241253.1 or HMPREF9540_RS07960

7. pyridoxine 5-phosphate synthase, EC 2.6.99.2
   3-Amino-2-oxopropyl phosphate + 1-deoxy-D-xylulose 5-phosphate => 2 Water + proton + Pyridoxine 5-phosphate + hydrogenphosphate  (cytosol)
   Genes: 749537.3.4147.peg

8. Pyridoxine 5-Phosphate Oxidase, EC 1.4.3.5
   O2 + Pyridoxine 5-phosphate => Hydrogen peroxide + Pyridoxal 5-phosphate  (cytosol)
   Genes: 749537.3.1712.peg

9. Pyridoxal 5-Phosphate Phosphatase, EC 3.1.3.74
   Water + Pyridoxal 5-phosphate => hydrogenphosphate + Pyridoxal  (cytosol)
   Genes: 749537.3.3456_16.peg

10. Pyridoxal Kinase, EC 2.7.1.35
   ATP + Pyridoxal => ADP + proton + Pyridoxal 5-phosphate  (cytosol)
   Genes: 749537.3.1710_11.peg or 749537.3.4720_11.peg

11. pyridoxine 5-phosphate oxidase (anaerboic, EC 1.4.3.5
   Nicotinamide adenine dinucleotide + Pyridoxine 5-phosphate => proton + Nicotinamide adenine dinucleotide - reduced + Pyridoxal 5-phosphate  (cytosol)

12. 4-(phosphonooxy)threonine:NAD oxidoreductase
   Nicotinamide adenine dinucleotide + O-Phospho-4-hydroxy-L-threonine <=> 3-Amino-2-oxopropyl phosphate + Carbon dioxide + Nicotinamide adenine dinucleotide - reduced  (cytosol)
   Genes: HMPREF9540_RS07960 or WP_000241253.1

13. Pyridoxamine Kinase, EC 2.7.1.35
   ATP + Pyridoxamine => ADP + proton + Pyridoxamine 5-phosphate  (cytosol)
   Genes: (HMPREF9540_RS14540 or WP_000789751.1 or HMPREF9540_RS00730) or (WP_000241660.1 or HMPREF9540_RS14130)

14. Pyridoxamine 5-Phosphate Oxidase, EC 1.4.3.5
   Water + O2 + Pyridoxamine 5-phosphate => Hydrogen peroxide + Ammonium + Pyridoxal 5-phosphate  (cytosol)
   Genes: HMPREF9540_RS14530

15. Pyridoxine Kinase, EC 2.7.1.35
   ATP + Pyridoxine => ADP + proton + Pyridoxine 5-phosphate  (cytosol)
   Genes: (HMPREF9540_RS00730 or WP_000789751.1 or HMPREF9540_RS14540) or (WP_000241660.1 or HMPREF9540_RS14130)

Subsystem: Vitamin B6 metabolism